39778.224 (emmamglass/PATHGENN): D-Alanine metabolism
Organism: Veillonella dispar
3 reactions and 5 genes.
The model file names no subsystems; reactions are grouped by the subsystem or pathway that their identifiers have in BiGG, VMH, KEGG or MetaCyc, so a group may be only a fragment of its pathway.
The model names genes by KEGG entries, such as vdn:NCTC11831_00238. These are probably homologs, not this organism's own genes.

1. ALAR (rxn38030_c), EC 5.1.1.1
   L-Alanine <=> D-Alanine  (cytosol)
   Genes: vdn:NCTC11831_00238

2. ALAALAr (rxn38070_c), EC 6.3.2.4
   2 D-Alanine + ATP => Ala-Ala + ADP + Phosphate + H+  (cytosol)
   Genes: emt:CPZ25_010890 or vdn:NCTC11831_00782 or gme:Gmet_0415

3. D-Alanine Aminotransferase (rxn27774_c), EC 2.6.1.21
   2-Oxoglutarate + D-Alanine <=> D-Glutamate + Pyruvate  (cytosol)
   Genes: vdn:NCTC11831_00408